# ABC transporters - Delftia sp. HK171
KEGG pathway dhk02010
Organism: Delftia sp. HK171 (Prokaryotes > Bacteria > Betaproteobacteria > Delftia)
Derived from the reference map by orthology, which does not show that the pathway is active here.
Class: Environmental Information Processing > Membrane transport

Interactions and regulation (reference wiring, genes placed by orthology)
  Key: -> activation, -| inhibition, => induced expression, =| repressed expression, --- binding, -+- dissociation, ..> indirect effect, -/- lost interaction, ... state change.
  Sulfate/Thiosulfate is linked to the complex of BO996_20800 [cysA] + BO996_20805 [cysW] + BO996_20810 [cysU] + BO996_20815 [cysP] (relation type not given)
  Orthophosphate is linked to the complex of BO996_22520 [pstB] + BO996_22525 [pstA] + BO996_22530 [pstC] + BO996_22535 [pstS] (relation type not given)
  Tungstate is linked to BO996_21105 [tupA] (relation type not given)
  Nitrate/Nitrite/Cyanate is linked to the complex of BO996_11090 [nrtC] + BO996_11095 [nrtB] + BO996_11100 [nrtA] (relation type not given)
  Orthophosphoric monoester is linked to the complex of BO996_11260 [phnC]/BO996_15315 [phnC] + BO996_11265 [phnE]/BO996_15310 [phnE] + BO996_11255 [phnD]/BO996_15320 [phnD] (relation type not given)
  Alkanesulfonate is linked to the complex of BO996_19950 [ssuB]/BO996_21055 [ssuB]/BO996_26225 [ssuB] + BO996_19945 [ssuC]/BO996_21060 [ssuC]/BO996_26220 [ssuC] + BO996_19940 [ssuA] group (BO996_19940 [ssuA], BO996_21070 [ssuA], BO996_21075 [ssuA], BO996_22435 [ssuA], BO996_26215 [ssuA]) (relation type not given)
  L-Glutamate/L-Aspartate is linked to the complex of BO996_06965 [gltL] + BO996_06955 [gltJ] + BO996_06960 [gltK] + BO996_02645 [gltI]/BO996_06950 [gltI] (relation type not given)
  Fe3+ is linked to the complex of BO996_05800 [afuC] group (BO996_05800 [afuC], BO996_06535 [afuC], BO996_07960 [afuC], BO996_21905 [afuC]) + BO996_06540 [afuB]/BO996_07965 [afuB]/BO996_21910 [afuB] + BO996_06530 [afuA]/BO996_21555 [afuA]/BO996_21915 [afuA] (relation type not given)
  Molybdate is linked to the complex of BO996_07630 [modC] + BO996_07635 [modB]/BO996_17675 [modB] + BO996_07640 [modA]/BO996_11980 [modA]/BO996_17680 [modA] (relation type not given)
  L-Amino acid is linked to the complex of BO996_16305 [aapM] + BO996_16310 [aapQ] + BO996_16315 [aapJ] (relation type not given)
  L-Glutamate is linked to the complex of BO996_19785 [gluD] + BO996_19780 [gluC] + BO996_19775 [gluB] (relation type not given)
  Maltose/Maltodextrin is linked to BO996_26055 [malK]/BO996_19260 [msmX] (relation type not given)
  Betaine/Choline/L-Proline is linked to the complex of BO996_12675 [proV] + BO996_12670 [proW] + BO996_12665 [proX] (relation type not given)
  Galactose oligosaccharide/Cyclomaltodextrin/Maltodextrin is linked to BO996_26055 [malK]/BO996_19260 [msmX] (relation type not given)
  L-Valine/L-Leucine/L-Isoleucine is linked to the complex of livF group (livF, BO996_00385 [livF], BO996_02590 [livF], BO996_02855 [livF], BO996_03150 [livF], BO996_05905 [livF], BO996_12030 [livF], BO996_13960 [livF], BO996_15195 [livF], BO996_20280 [livF], BO996_21995 [livF], BO996_23810 [livF], BO996_24860 [livF]) + livG group (livG, BO996_00390 [livG], BO996_02595 [livG], BO996_02835 [livG], BO996_03155 [livG], BO996_05925 [livG], BO996_12025 [livG], BO996_13955 [livG], BO996_15190 [livG], BO996_19435 [livG], BO996_20285 [livG], BO996_23815 [livG], BO996_24865 [livG]) + BO996_01665 [livM] group (BO996_01665 [livM], BO996_02600 [livM], BO996_02845 [livM], BO996_03160 [livM], BO996_05915 [livM], BO996_12040 [livM], BO996_15185 [livM], BO996_19430 [livM], BO996_20290 [livM], BO996_22005 [livM], BO996_23795 [livM], BO996_24870 [livM]) + BO996_00395 [livH] group (BO996_00395 [livH], BO996_01670 [livH], BO996_02605 [livH], BO996_02840 [livH], BO996_03165 [livH], BO996_05920 [livH], BO996_12035 [livH], BO996_13945 [livH], BO996_15180 [livH], BO996_19425 [livH], BO996_20295 [livH], BO996_22000 [livH], BO996_23800 [livH], BO996_24875 [livH]) + BO996_00400 [livK] group (BO996_00400 [livK], BO996_01650 [livK], BO996_02610 [livK], BO996_02850 [livK], BO996_03170 [livK], BO996_05435 [livK], BO996_05910 [livK], BO996_10230 [livK], BO996_10785 [livK], BO996_11125 [livK], BO996_12020 [livK], BO996_13940 [livK], BO996_15170 [livK], BO996_15175 [livK], BO996_16505 [livK], BO996_19420 [livK], BO996_20300 [livK], BO996_21950 [livK], BO996_22015 [livK], BO996_23805 [livK]) (relation type not given)
  Melibiose/Raffinose/Isomaltotriose is linked to BO996_19260 [msmX] (relation type not given)
  Mannitol/D-Sorbitol is linked to the complex of BO996_26055 [malK]/BO996_19260 [msmX] + BO996_26060 [smoG] + BO996_26065 [smoF] + BO996_26070 [smoE] (relation type not given)
  D-Methionine is linked to the complex of BO996_08410 [metN] group (BO996_08410 [metN], BO996_14660 [metN], BO996_20855 [metN], BO996_26195 [metN]) + BO996_08405 [metI] group (BO996_08405 [metI], BO996_14665 [metI], BO996_20850 [metI], BO996_26190 [metI]) + BO996_08390 [metQ] group (BO996_08390 [metQ], BO996_08415 [metQ], BO996_08420 [metQ], BO996_13115 [metQ], BO996_14670 [metQ], BO996_20845 [metQ], BO996_20890 [metQ], BO996_26200 [metQ]) (relation type not given)
  Urea is linked to the complex of BO996_01865 [urtE] + BO996_01870 [urtD] + BO996_01875 [urtC] + BO996_01880 [urtB] + BO996_01885 [urtA] (relation type not given)
  Sucrose/Maltose/alpha,alpha-Trehalose is linked to BO996_19260 [msmX] (relation type not given)
  alpha,alpha-Trehalose/Maltose is linked to BO996_26055 [malK] (relation type not given)
  Cellobiose is linked to BO996_19260 [msmX] (relation type not given)
  alpha-1,5-L-Arabinobiose/alpha-1,5-L-Arabinotriose/alpha-1,5-L-Arabinotetraose is linked to BO996_19260 [msmX] (relation type not given)
  Chitobiose is linked to BO996_19260 [msmX] (relation type not given)
  Phospholipid is linked to the complex of BO996_01125 [mlaF]/BO996_25770 [mlaF] + BO996_01130 [mlaE]/BO996_13450 [mlaE]/BO996_25765 [mlaE] + BO996_25750 [mlaC] + BO996_01120 [mlaD]/BO996_13455 [mlaD]/BO996_25760 [mlaD] + BO996_25745 [mlaB] (relation type not given)
  D-Glucose/D-Mannose is linked to the complex of BO996_19260 [msmX] + BO996_19265 [gtsC] + BO996_19270 [gtsB] + BO996_19275 [gtsA] (relation type not given)
  Adenosine/Inosine/Uridine is linked to the complex of BO996_09955 [bmpA]/BO996_09960 [bmpA]/BO996_09980 [bmpA] + BO996_09950 [nupC] + BO996_09940 [nupA] + BO996_09945 [nupB] (relation type not given)
  AI-2/D-Ribose/D-Xylose is linked to the complex of BO996_14710 [rbsA] + BO996_14705 [rbsC] + BO996_14715 [rbsB] (relation type not given)
  Xylitol is linked to the complex of BO996_20780 [xltA] + BO996_20765 [xltB] + BO996_20775 [xltC] (relation type not given)
  sn-Glycerol 3-phosphate is linked to the complex of ugpC/BO996_24615 [ugpC] + BO996_24600 [ugpE]/BO996_25450 [ugpE] + BO996_24605 [ugpA]/BO996_25445 [ugpA] + BO996_24610 [ugpB]/BO996_25440 [ugpB] (relation type not given)
  Glycerol is linked to the complex of BO996_05210 [glpS] + BO996_05225 [glpQ] + BO996_05220 [glpP] + BO996_05235 [glpV] + BO996_05215 [glpT] (relation type not given)

Genes
  BO996_20815: thiosulfate transporter subunit [K02048]
  BO996_21080: sulfate transporter subunit [K23163]
  BO996_20810: sulfate ABC transporter permease subunit CysT [K02046]
  BO996_20805: sulfate ABC transporter permease subunit CysW [K02047]
  BO996_20800: sulfate ABC transporter ATP-binding protein [K02045; EC 7.3.2.3]
  BO996_21105: tungsten ABC transporter permease [K05772]
  BO996_11100: nitrate transporter [K15576]
  BO996_11095: nitrate ABC transporter, permease protein [K15577]
  BO996_11090: nitrate ABC transporter ATP-binding protein [K15578; EC 7.3.2.4]
  BO996_19940: taurine ABC transporter substrate-binding protein [K15553]
  BO996_21070: aliphatic sulfonate ABC transporter substrate-binding protein [K15553]
  BO996_21075: sulfonate ABC transporter substrate-binding protein [K15553]
  BO996_22435: ABC transporter substrate-binding protein [K15553]
  BO996_26215: ABC transporter substrate-binding protein [K15553]
  BO996_19945: ABC transporter permease [K15554]
  BO996_21060: ABC transporter permease [K15554]
  BO996_26220: sulfonate ABC transporter permease [K15554]
  BO996_19950: sulfonate ABC transporter ATP-binding protein [K15555; EC 7.6.2.14]
  BO996_21055: sulfonate ABC transporter ATP-binding protein [K15555; EC 7.6.2.14]
  BO996_26225: ABC transporter [K15555; EC 7.6.2.14]
  BO996_07640: molybdate ABC transporter substrate-binding protein [K02020]
  BO996_11980: molybdenum ABC transporter substrate-binding protein [K02020]
  BO996_17680: molybdate ABC transporter substrate-binding protein [K02020]
  BO996_07635: molybdenum ABC transporter permease subunit [K02018]
  BO996_17675: molybdenum ABC transporter permease [K02018]
  BO996_07630: molybdenum ABC transporter ATP-binding protein [K02017; EC 7.3.2.5]
  BO996_06530: putative 2-aminoethylphosphonate ABC transporter substrate-binding protein [K02012]
  BO996_21555: Fe(3+) ABC transporter substrate-binding protein [K02012]
  BO996_21915: ABC transporter substrate-binding protein [K02012]
  BO996_06540: phosphonate ABC transporter permease [K02011]
  BO996_07965: iron ABC transporter permease [K02011]
  BO996_21910: ABC transporter permease [K02011]
  BO996_05800: ABC transporter substrate-binding protein [K02010; EC 7.2.2.7]
  BO996_06535: sulfate ABC transporter ATP-binding protein [K02010; EC 7.2.2.7]
  BO996_07960: ABC transporter ATP-binding protein [K02010; EC 7.2.2.7]
  BO996_21905: ABC transporter ATP-binding protein [K02010; EC 7.2.2.7]
  BO996_12665: glycine betaine ABC transporter substrate-binding protein [K02002]
  BO996_12670: ABC transporter permease [K02001]
  BO996_12675: glycine betaine/L-proline ABC transporter ATP-binding protein [K02000; EC 7.6.2.9]
  BO996_26055: ABC transporter ATP-binding protein [K10111; EC 7.5.2.-]
  BO996_19260: sugar ABC transporter ATP-binding protein [K10112; EC 7.5.2.-]
  BO996_26070: sugar ABC transporter substrate-binding protein [K10227]
  BO996_26065: sugar ABC transporter permease [K10228]
  BO996_26060: sugar ABC transporter permease [K10229]
  BO996_25750: hypothetical protein [K07323]
  BO996_01120: mammalian cell entry protein [K02067]
  BO996_13455: mammalian cell entry protein [K02067]
  BO996_25760: outer membrane lipid asymmetry maintenance protein MlaD [K02067]
  BO996_01130: ABC transporter permease [K02066]
  BO996_13450: ABC transporter permease [K02066]
  BO996_25765: ABC transporter permease [K02066]
  BO996_25745: anti-anti-sigma factor [K07122]
  BO996_01125: ABC transporter ATP-binding protein [K02065]
  BO996_25770: ABC transporter ATP-binding protein [K02065]
  BO996_09955: BMP family ABC transporter substrate-binding protein [K07335]
  BO996_09960: BMP family ABC transporter substrate-binding protein [K07335]
  BO996_09980: BMP family ABC transporter substrate-binding protein [K07335]
  BO996_09945: sugar ABC transporter permease [K23535]
  BO996_09950: ABC transporter permease [K23536]
  BO996_09940: ABC transporter [K23537]
  BO996_19275: sugar ABC transporter substrate-binding protein [K17315]
  BO996_19270: ABC transporter permease [K17316]
  BO996_19265: sugar ABC transporter permease [K17317]
  BO996_14715: sugar ABC transporter substrate-binding protein [K10439]
  BO996_14705: ribose ABC transporter permease [K10440]
  BO996_14710: D-xylose ABC transporter ATP-binding protein [K10441; EC 7.5.2.7]
  BO996_20775: sugar ABC transporter substrate-binding protein [K17205]
  BO996_20765: sugar ABC transporter permease [K17206]
  BO996_20780: D-xylose ABC transporter ATP-binding protein [K17207]
  BO996_05235: ABC transporter substrate-binding protein [K17321]
  BO996_05220: ABC transporter permease [K17322]
  BO996_05225: sugar ABC transporter permease [K17323]
  BO996_05210: ABC transporter [K17324]
  BO996_05215: ABC transporter ATP-binding protein [K17325]
  BO996_24610: ABC transporter substrate-binding protein [K05813]
  BO996_25440: sn-glycerol-3-phosphate ABC transporter substrate-binding protein [K05813]
  BO996_24605: ABC transporter permease [K05814]
  BO996_25445: glycerol-3-phosphate transporter permease [K05814]
  BO996_24600: ABC transporter permease [K05815]
  BO996_25450: glycerol-3-phosphate transporter [K05815]
  BO996_24615: ABC transporter ATP-binding protein [K05816; EC 7.6.2.10]
  ugpC (BO996_25455): sn-glycerol-3-phosphate ABC transporter ATP-binding protein UgpC [K05816; EC 7.6.2.10]
  BO996_22535: phosphate ABC transporter substrate-binding protein PstS [K02040]
  BO996_22530: phosphate ABC transporter permease subunit PstC [K02037]
  BO996_22525: phosphate ABC transporter, permease protein PstA [K02038]
  BO996_22520: phosphate ABC transporter ATP-binding protein [K02036; EC 7.3.2.1]
  BO996_11255: phosphonate ABC transporter substrate-binding protein [K02044]
  BO996_15320: putative selenate ABC transporter substrate-binding protein [K02044]
  BO996_11265: phosphonate ABC transporter, permease protein PhnE [K02042]
  BO996_15310: phosphonate ABC transporter permease [K02042]
  BO996_11260: phosphonate ABC transporter ATP-binding protein [K02041; EC 7.3.2.2]
  BO996_15315: phosphonate ABC transporter [K02041; EC 7.3.2.2]
  BO996_02645: amino acid ABC transporter substrate-binding protein [K10001]
  BO996_06950: amino acid ABC transporter substrate-binding protein [K10001]
  BO996_06960: amino acid ABC transporter permease [K10002]
  BO996_06955: glutamate ABC transporter permease [K10003]
  BO996_06965: amino acid ABC transporter ATP-binding protein [K10004; EC 7.4.2.1]
  BO996_16315: amino acid ABC transporter substrate-binding protein [K09969]
  BO996_16310: polar amino acid ABC transporter permease [K09970]
  BO996_16305: polar amino acid ABC transporter permease [K09971]
  BO996_19775: ABC transporter substrate-binding protein [K10005]
  BO996_19780: amino acid ABC transporter permease [K10006]
  BO996_19785: amino acid ABC transporter permease [K10007]
  BO996_00400: branched-chain amino acid ABC transporter substrate-binding protein [K01999]
  BO996_01650: ethanolamine utilization protein EutJ [K01999]
  BO996_02610: ABC transporter permease [K01999]
  BO996_02850: amino acid ABC transporter substrate-binding protein [K01999]
  BO996_03170: branched-chain amino acid ABC transporter substrate-binding protein [K01999]
  BO996_05435: branched-chain amino acid ABC transporter substrate-binding protein [K01999]
  BO996_05910: ABC transporter permease [K01999]
  BO996_10230: branched chain amino acid ABC transporter substrate-binding protein [K01999]
  BO996_10785: ABC transporter permease [K01999]
  BO996_11125: branched-chain amino acid ABC transporter substrate-binding protein [K01999]
  BO996_12020: ABC transporter permease [K01999]
  BO996_13940: branched chain amino acid ABC transporter substrate-binding protein [K01999]
  BO996_15170: branched-chain amino acid ABC transporter substrate-binding protein [K01999]
  BO996_15175: branched-chain amino acid ABC transporter substrate-binding protein [K01999]
  BO996_16505: amino acid ABC transporter substrate-binding protein [K01999]
  BO996_19420: leucine ABC transporter subunit substrate-binding protein LivK [K01999]
  BO996_20300: ABC transporter substrate-binding protein [K01999]
  BO996_21950: branched chain amino acid ABC transporter substrate-binding protein [K01999]
  BO996_22015: branched-chain amino acid ABC transporter substrate-binding protein [K01999]
  BO996_23805: ABC transporter permease [K01999]
  BO996_00395: branched-chain amino acid ABC transporter permease [K01997]
  BO996_01670: branched-chain amino acid ABC transporter permease [K01997]
  BO996_02605: branched-chain amino acid ABC transporter permease [K01997]
  BO996_02840: branched-chain amino acid ABC transporter permease [K01997]
  BO996_03165: branched-chain amino acid ABC transporter permease [K01997]
  BO996_05920: branched-chain amino acid ABC transporter permease [K01997]
  BO996_12035: branched-chain amino acid ABC transporter permease [K01997]
  BO996_13945: branched-chain amino acid ABC transporter permease [K01997]
  BO996_15180: branched-chain amino acid ABC transporter permease [K01997]
  BO996_19425: branched-chain amino acid ABC transporter permease LivH [K01997]
  BO996_20295: branched-chain amino acid ABC transporter permease [K01997]
  BO996_22000: branched-chain amino acid ABC transporter permease [K01997]
  BO996_23800: branched-chain amino acid ABC transporter permease [K01997]
  BO996_24875: branched-chain amino acid ABC transporter permease [K01997]
  BO996_00390: hypothetical protein [K01995]
  BO996_01665: branched-chain amino acid ABC transporter permease [K01998]
  BO996_02600: branched-chain amino acid ABC transporter permease [K01998]
  BO996_02845: branched-chain amino acid ABC transporter permease [K01998]
  BO996_03160: branched-chain amino acid ABC transporter permease [K01998]
  BO996_05915: branched-chain amino acid ABC transporter permease [K01998]
  BO996_12040: branched-chain amino acid ABC transporter permease [K01998]
  BO996_15185: branched-chain amino acid ABC transporter permease [K01998]
  BO996_19430: high-affinity branched-chain amino acid ABC transporter permease LivM [K01998]
  BO996_20290: branched-chain amino acid ABC transporter permease [K01998]
  BO996_22005: branched-chain amino acid ABC transporter permease [K01998]
  BO996_23795: branched-chain amino acid ABC transporter permease [K01998]
  BO996_24870: ABC transporter ATP-binding protein [K01998]
  livG (BO996_01660): high-affinity branched-chain amino acid ABC transporter ATP-binding protein LivG [K01995]
  BO996_02595: ABC transporter ATP-binding protein [K01995]
  BO996_02835: ABC transporter ATP-binding protein [K01995]
  BO996_03155: ABC transporter ATP-binding protein [K01995]
  BO996_05925: ABC transporter ATP-binding protein [K01995]
  BO996_12025: ABC transporter ATP-binding protein [K01995]
  BO996_13955: ABC transporter ATP-binding protein [K01995]
  BO996_15190: ABC transporter ATP-binding protein [K01995]
  BO996_19435: high-affinity branched-chain amino acid ABC transporter ATP-binding protein LivG [K01995]
  BO996_20285: ABC transporter ATP-binding protein [K01995]
  livG (BO996_21990): high-affinity branched-chain amino acid ABC transporter ATP-binding protein LivG [K01995]
  BO996_23815: ABC transporter ATP-binding protein [K01995]
  BO996_24865: ABC transporter ATP-binding protein [K01995]
  BO996_00385: ABC transporter ATP-binding protein [K01996]
  livF (BO996_01655): branched-chain amino acid ABC transporter ATP-binding protein [K01996]
  BO996_02590: ABC transporter ATP-binding protein [K01996]
  BO996_02855: ABC transporter ATP-binding protein [K01996]
  BO996_03150: ABC transporter ATP-binding protein [K01996]
  BO996_05905: ABC transporter ATP-binding protein [K01996]
  BO996_12030: ABC transporter ATP-binding protein [K01996]
  BO996_13960: ABC transporter ATP-binding protein [K01996]
  BO996_15195: ABC transporter ATP-binding protein [K01996]
  livF (BO996_19440): branched-chain amino acid ABC transporter ATP-binding protein [K01996]
  BO996_20280: ABC transporter ATP-binding protein [K01996]
  BO996_21995: ABC transporter ATP-binding protein [K01996]
  BO996_23810: ABC transporter ATP-binding protein [K01996]
  BO996_24860: ABC transporter ATP-binding protein [K01996]
  BO996_08390: metal ABC transporter substrate-binding protein [K02073]
  BO996_08415: metal ABC transporter substrate-binding protein [K02073]
  BO996_08420: metal ABC transporter substrate-binding protein [K02073]
  BO996_13115: methionine ABC transporter substrate-binding protein [K02073]
  BO996_14670: metal ABC transporter substrate-binding protein [K02073]
  BO996_20845: metal ABC transporter substrate-binding protein [K02073]
  BO996_20890: metal ABC transporter substrate-binding protein [K02073]
  BO996_26200: metal ABC transporter substrate-binding protein [K02073]
  BO996_08405: ABC transporter permease [K02072]
  BO996_14665: DL-methionine transporter permease subunit [K02072]
  BO996_20850: methionine ABC transporter ATP-binding protein [K02072]
  BO996_26190: ABC transporter permease [K02072]
  BO996_08410: methionine ABC transporter ATP-binding protein [K02071]
  BO996_14660: phosphate ABC transporter ATP-binding protein [K02071]
  BO996_20855: ABC transporter ATP-binding protein [K02071]
  BO996_26195: methionine ABC transporter ATP-binding protein [K02071]
  BO996_01885: urea ABC transporter substrate-binding protein [K11959]
  BO996_01880: urea ABC transporter permease subunit UrtB [K11960]
  BO996_01875: urea ABC transporter permease subunit UrtC [K11961]
  BO996_01870: urea ABC transporter ATP-binding protein UrtD [K11962]
  BO996_01865: urea ABC transporter ATP-binding subunit UrtE [K11963]
  BO996_13695: ABC transporter substrate-binding protein [K13893]
